L-histidine degradation VI in an organism or community that the file does not name
Subsystem of 378_genome (pavan-kumar-s/community_modelling), a genome-scale metabolic model of an organism or community that the file does not name. It holds 3 reactions and 3 genes.

1. L-histidine ammonia-lyase (urocanate-forming) (rxn00867_c0), EC 4.3.1.3
   L-Histidine -> NH3 + Urocanate  (cytosol)
   Genes: NODE_3_398606_397170
   KEGG R01168; MetaNetX MNXR100639

2. 4,5-Dihydro-4-oxo-5-imidazolepropanoate hydro-lyase (rxn02085_c0), EC 4.2.1.49
   H2O + Urocanate -> H+ + 4-Imidazolone-5-propanoate  (cytosol)
   Genes: NODE_3_403149_401584
   KEGG R02914; MetaNetX MNXR105150

3. 4-imidazolone-5-propanoate amidohydrolase (rxn01642_c0), EC 3.5.2.7
   H+ + H2O + 4-Imidazolone-5-propanoate -> N-Formimino-L-glutamate  (cytosol)
   Genes: NODE_3_400534_399287
   KEGG R02288; MetaNetX MNXR100896